stearate biosynthesis IV in Diaphorobacter nitroreducens
Subsystem of Diaphorobacter-nitroreducens (paromita98/RECONSTRUCTION-OF-GENOME-SCALE-METABOLIC-MODEL), a genome-scale metabolic model of Diaphorobacter nitroreducens. It holds 82 reactions and 19 genes.

1. Butanoate:CoA ligase (AMP-forming), EC 6.2.1.3
   ATP + CoA + Butyrate -> PPi + H+ + AMP + Butyryl-CoA  (cytosol)
   Genes: NZ_CP016278_1_2692444_2694141 or NZ_CP016278_1_3506630_3508318

2. Palmitate:CoA ligase (AMP-forming), EC 6.2.1.3
   ATP + CoA + Palmitate -> PPi + H+ + AMP + Palmitoyl-CoA  (cytosol)
   Genes: NZ_CP016278_1_2692444_2694141 or NZ_CP016278_1_3506630_3508318

3. FACOAL140(ISO), EC 6.2.1.3
   ATP + CoA + fa1 -> PPi + AMP + fa1coa  (cytosol)
   Genes: NZ_CP016278_1_2692444_2694141 or NZ_CP016278_1_3506630_3508318

4. FACOAL150(anteiso), EC 6.2.1.3
   ATP + CoA + fa4 -> PPi + AMP + fa4coa  (cytosol)
   Genes: NZ_CP016278_1_2692444_2694141 or NZ_CP016278_1_3506630_3508318

5. FACOAL150(ISO), EC 6.2.1.3
   ATP + CoA + fa3 -> PPi + AMP + fa3coa  (cytosol)
   Genes: NZ_CP016278_1_2692444_2694141 or NZ_CP016278_1_3506630_3508318

6. FACOAL160(ISO), EC 6.2.1.3
   ATP + CoA + fa6 -> PPi + AMP + fa6coa  (cytosol)
   Genes: NZ_CP016278_1_2692444_2694141 or NZ_CP016278_1_3506630_3508318

7. FACOAL170(anteiso), EC 6.2.1.3
   ATP + CoA + fa12 -> PPi + AMP + fa12coa  (cytosol)
   Genes: NZ_CP016278_1_2692444_2694141 or NZ_CP016278_1_3506630_3508318

8. FACOAL170(ISO), EC 6.2.1.3
   ATP + CoA + fa11 -> PPi + AMP + fa11coa  (cytosol)
   Genes: NZ_CP016278_1_2692444_2694141 or NZ_CP016278_1_3506630_3508318

9. (3R)-3-Hydroxybutanoyl-[acyl-carrier-protein] hydro-lyase, EC 4.2.1.59, 4.2.1.58, 4.2.1.60, 4.2.1.61
   (R)-3-Hydroxybutanoyl-[acyl-carrier protein] -> H2O + But-2-enoyl-[acyl-carrier protein]  (cytosol)
   Genes: NZ_CP016278_1_1669303_1668869 or NZ_CP016278_1_2683943_2683434

10. 3-hydroxyacyl-[acyl-carrier-protein] dehydratase (n-C4:0), EC 4.2.1.59, 4.2.1.58, 4.2.1.60, 4.2.1.61
   (R)-3-Hydroxyacyl-[acyl-carrier protein] <-> H2O + But-2-enoyl-[acyl-carrier protein]  (cytosol)
   Genes: NZ_CP016278_1_1669303_1668869 or NZ_CP016278_1_2683943_2683434

11. (3R)-3-Hydroxybutanoyl-[acyl-carrier-protein] hydro-lyase, EC 2.3.1.86
   D-3-Hydroxyhexanoyl-[acp] <-> H2O + (2E)-Hexenoyl-[acp]  (cytosol)
   Genes: NZ_CP016278_1_1669303_1668869 or NZ_CP016278_1_2143657_2142218 or NZ_CP016278_1_2519788_2518397 or NZ_CP016278_1_2683943_2683434 or NZ_CP016278_1_291452_293074 or NZ_CP016278_1_3121059_3119557 or NZ_CP016278_1_3744512_3746128 or NZ_CP016278_1_676449_678056

12. (3R)-3-Hydroxypalmitoyl-[acyl-carrier-protein] hydro-lyase, EC 2.3.1.86
   R-3-hydroxypalmitoyl-acyl-carrierprotein- <-> H2O + (2E)-Hexadecenoyl-[acp]  (cytosol)
   Genes: NZ_CP016278_1_1669303_1668869 or NZ_CP016278_1_2143657_2142218 or NZ_CP016278_1_2519788_2518397 or NZ_CP016278_1_2683943_2683434 or NZ_CP016278_1_291452_293074 or NZ_CP016278_1_3121059_3119557 or NZ_CP016278_1_3744512_3746128 or NZ_CP016278_1_676449_678056

13. (3R)-3-Hydroxybutanoyl-[acyl-carrier-protein] hydro-lyase, EC 2.3.1.86
   (R)-3-Hydroxyoctanoyl-[acyl-carrier protein] -> H2O + (2E)-Octenoyl-[acp]  (cytosol)
   Genes: NZ_CP016278_1_1669303_1668869 or NZ_CP016278_1_2143657_2142218 or NZ_CP016278_1_2519788_2518397 or NZ_CP016278_1_2683943_2683434 or NZ_CP016278_1_291452_293074 or NZ_CP016278_1_3121059_3119557 or NZ_CP016278_1_3744512_3746128 or NZ_CP016278_1_676449_678056

14. (3R)-3-Hydroxypalmitoyl-[acyl-carrier-protein] hydro-lyase, EC 2.3.1.86
   HMA <-> H2O + (2E)-Tetradecenoyl-[acp]  (cytosol)
   Genes: NZ_CP016278_1_1669303_1668869 or NZ_CP016278_1_2143657_2142218 or NZ_CP016278_1_2519788_2518397 or NZ_CP016278_1_2683943_2683434 or NZ_CP016278_1_291452_293074 or NZ_CP016278_1_3121059_3119557 or NZ_CP016278_1_3744512_3746128 or NZ_CP016278_1_676449_678056

15. (3R)-3-Hydroxypalmitoyl-[acyl-carrier-protein]:NADP+ oxidoreductase, EC 2.3.1.86
   NADP + R-3-hydroxypalmitoyl-acyl-carrierprotein- <-> H+ + NADPH + 3-oxohexadecanoyl-acp  (cytosol)
   Genes: NZ_CP016278_1_131972_132709 or NZ_CP016278_1_2143657_2142218 or NZ_CP016278_1_2519788_2518397 or NZ_CP016278_1_291452_293074 or NZ_CP016278_1_3121059_3119557 or NZ_CP016278_1_3744512_3746128 or NZ_CP016278_1_676449_678056

16. (3R)-3-Hydroxyhexanoyl-[acyl-carrier-protein]:NADP+ oxidoreductase, EC 2.3.1.86
   NADP + D-3-Hydroxyhexanoyl-[acp] <-> H+ + NADPH + 3-Oxohexanoyl-[acp]  (cytosol)
   Genes: NZ_CP016278_1_131972_132709 or NZ_CP016278_1_2143657_2142218 or NZ_CP016278_1_2519788_2518397 or NZ_CP016278_1_291452_293074 or NZ_CP016278_1_3121059_3119557 or NZ_CP016278_1_3744512_3746128 or NZ_CP016278_1_676449_678056

17. (3R)-3-Hydroxybutanoyl-[acyl-carrier protein]:NADP+ oxidoreductase, EC 2.3.1.86
   NADP + (R)-3-Hydroxybutanoyl-[acyl-carrier protein] <-> H+ + NADPH + Acetoacetyl-ACP  (cytosol)
   Genes: NZ_CP016278_1_131972_132709 or NZ_CP016278_1_2143657_2142218 or NZ_CP016278_1_2519788_2518397 or NZ_CP016278_1_291452_293074 or NZ_CP016278_1_3121059_3119557 or NZ_CP016278_1_3744512_3746128 or NZ_CP016278_1_676449_678056

18. (3R)-3-Hydroxydodecanoyl-[acyl-carrier-protein]:NADP+ oxidoreductase, EC 2.3.1.86
   NADP + D-3-Hydroxydodecanoyl-[acp] <-> H+ + NADPH + 3-oxododecanoyl-acp  (cytosol)
   Genes: NZ_CP016278_1_131972_132709 or NZ_CP016278_1_2143657_2142218 or NZ_CP016278_1_2519788_2518397 or NZ_CP016278_1_291452_293074 or NZ_CP016278_1_3121059_3119557 or NZ_CP016278_1_3744512_3746128 or NZ_CP016278_1_676449_678056

19. (3R)-3-Hydroxyoctanoyl-[acyl-carrier-protein]:NADP+ oxidoreductase, EC 2.3.1.86
   NADP + (R)-3-Hydroxyoctanoyl-[acyl-carrier protein] <-> H+ + NADPH + 3-oxooctanoyl-acp  (cytosol)
   Genes: NZ_CP016278_1_131972_132709 or NZ_CP016278_1_2143657_2142218 or NZ_CP016278_1_2519788_2518397 or NZ_CP016278_1_291452_293074 or NZ_CP016278_1_3121059_3119557 or NZ_CP016278_1_3744512_3746128 or NZ_CP016278_1_676449_678056

20. (3R)-3-Hydroxytetradecanoyl-[acyl-carrier-protein]:NADP+ oxidoreductase, EC 2.3.1.86
   NADP + HMA <-> H+ + NADPH + 3-oxotetradecanoyl-acp  (cytosol)
   Genes: NZ_CP016278_1_131972_132709 or NZ_CP016278_1_2143657_2142218 or NZ_CP016278_1_2519788_2518397 or NZ_CP016278_1_291452_293074 or NZ_CP016278_1_3121059_3119557 or NZ_CP016278_1_3744512_3746128 or NZ_CP016278_1_676449_678056

21. Octanoyl-[acyl-carrier protein]:malonyl-[acyl-carrier-protein] C-acyltransferase (decarboxylating), EC 2.3.1.180
   H+ + Octanoyl-ACP + Malonyl-acyl-carrierprotein- -> CO2 + 3-oxodecanoyl-acp + ACP  (cytosol)
   Genes: NZ_CP016278_1_129987_130961 or NZ_CP016278_1_133138_134355 or NZ_CP016278_1_1539535_1540794 or NZ_CP016278_1_2143657_2142218 or NZ_CP016278_1_2519788_2518397 or NZ_CP016278_1_2683407_2682199 or NZ_CP016278_1_291452_293074 or NZ_CP016278_1_3121059_3119557 or NZ_CP016278_1_3744512_3746128 or NZ_CP016278_1_676449_678056

22. (3R)-3-Hydroxydecanoyl-[acyl-carrier-protein]:NADP+ oxidoreductase, EC 2.3.1.86
   H+ + NADPH + 3-oxodecanoyl-acp -> NADP + (R)-3-Hydroxydecanoyl-[acyl-carrier protein]  (cytosol)
   Genes: NZ_CP016278_1_131972_132709 or NZ_CP016278_1_2143657_2142218 or NZ_CP016278_1_2519788_2518397 or NZ_CP016278_1_291452_293074 or NZ_CP016278_1_3121059_3119557 or NZ_CP016278_1_3744512_3746128 or NZ_CP016278_1_676449_678056

23. (3R)-3-Hydroxybutanoyl-[acyl-carrier-protein] hydro-lyase, EC 2.3.1.86
   (R)-3-Hydroxydecanoyl-[acyl-carrier protein] <-> H2O + (2E)-Decenoyl-[acp]  (cytosol)
   Genes: NZ_CP016278_1_1669303_1668869 or NZ_CP016278_1_2143657_2142218 or NZ_CP016278_1_2519788_2518397 or NZ_CP016278_1_2683943_2683434 or NZ_CP016278_1_291452_293074 or NZ_CP016278_1_3121059_3119557 or NZ_CP016278_1_3744512_3746128 or NZ_CP016278_1_676449_678056

24. Tetradecanoyl-[acyl-carrier protein]:malonyl-[acyl-carrier-protein] C-acyltransferase (decarboxylating), EC 2.3.1.180
   H+ + Myristoyl-ACP + Malonyl-acyl-carrierprotein- -> CO2 + 3-oxohexadecanoyl-acp + ACP  (cytosol)
   Genes: NZ_CP016278_1_129987_130961 or NZ_CP016278_1_133138_134355 or NZ_CP016278_1_1539535_1540794 or NZ_CP016278_1_2143657_2142218 or NZ_CP016278_1_2519788_2518397 or NZ_CP016278_1_2683407_2682199 or NZ_CP016278_1_291452_293074 or NZ_CP016278_1_3121059_3119557 or NZ_CP016278_1_3744512_3746128 or NZ_CP016278_1_676449_678056

25. dodecanoyl-[acyl-carrier-protein]:malonyl-[acyl-carrier-protein] C-acyltransferase (decarboxylating), EC 2.3.1.180
   H+ + Dodecanoyl-ACP + Malonyl-acyl-carrierprotein- -> CO2 + 3-oxotetradecanoyl-acp + ACP  (cytosol)
   Genes: NZ_CP016278_1_129987_130961 or NZ_CP016278_1_133138_134355 or NZ_CP016278_1_1539535_1540794 or NZ_CP016278_1_2143657_2142218 or NZ_CP016278_1_2519788_2518397 or NZ_CP016278_1_2683407_2682199 or NZ_CP016278_1_291452_293074 or NZ_CP016278_1_3121059_3119557 or NZ_CP016278_1_3744512_3746128 or NZ_CP016278_1_676449_678056

26. butyryl-[acyl-carrier protein]:malonyl-[acyl-carrier-protein] C-acyltransferase (decarboxylating), EC 2.3.1.180
   H+ + Butyryl-ACP + Malonyl-acyl-carrierprotein- -> CO2 + 3-Oxohexanoyl-[acp] + ACP  (cytosol)
   Genes: NZ_CP016278_1_129987_130961 or NZ_CP016278_1_133138_134355 or NZ_CP016278_1_1539535_1540794 or NZ_CP016278_1_2143657_2142218 or NZ_CP016278_1_2519788_2518397 or NZ_CP016278_1_2683407_2682199 or NZ_CP016278_1_291452_293074 or NZ_CP016278_1_3121059_3119557 or NZ_CP016278_1_3744512_3746128 or NZ_CP016278_1_676449_678056

27. Decanoyl-[acyl-carrier protein]:malonyl-[acyl-carrier-protein] C-acyltransferase (decarboxylating), EC 2.3.1.180
   H+ + Decanoyl-ACP + Malonyl-acyl-carrierprotein- -> CO2 + 3-oxododecanoyl-acp + ACP  (cytosol)
   Genes: NZ_CP016278_1_129987_130961 or NZ_CP016278_1_133138_134355 or NZ_CP016278_1_1539535_1540794 or NZ_CP016278_1_2143657_2142218 or NZ_CP016278_1_2519788_2518397 or NZ_CP016278_1_2683407_2682199 or NZ_CP016278_1_291452_293074 or NZ_CP016278_1_3121059_3119557 or NZ_CP016278_1_3744512_3746128 or NZ_CP016278_1_676449_678056

28. hexanoyl-[acyl-carrier protein]:malonyl-[acyl-carrier-protein] C-acyltransferase (decarboxylating), EC 2.3.1.180
   H+ + Hexanoyl-ACP + Malonyl-acyl-carrierprotein- -> CO2 + 3-oxooctanoyl-acp + ACP  (cytosol)
   Genes: NZ_CP016278_1_129987_130961 or NZ_CP016278_1_133138_134355 or NZ_CP016278_1_1539535_1540794 or NZ_CP016278_1_2143657_2142218 or NZ_CP016278_1_2519788_2518397 or NZ_CP016278_1_2683407_2682199 or NZ_CP016278_1_291452_293074 or NZ_CP016278_1_3121059_3119557 or NZ_CP016278_1_3744512_3746128 or NZ_CP016278_1_676449_678056

29. Dodecanoyl-[acyl-carrier-protein] hydrolase, EC 3.1.2.21
   H2O + Dodecanoyl-ACP -> H+ + ACP + ddca  (cytosol)
   Genes: NZ_CP016278_1_1625384_1623642 or NZ_CP016278_1_1688778_1690583 or NZ_CP016278_1_2141521_2139230 or NZ_CP016278_1_3204459_3202159

30. acyl-coenzyme A ligase, EC 6.2.1.3
   ATP + CoA + ddca -> PPi + H+ + AMP + Lauroyl-CoA  (cytosol)
   Genes: NZ_CP016278_1_2692444_2694141 or NZ_CP016278_1_3506630_3508318

31. (3R)-3-Hydroxypalmitoyl-[acyl-carrier protein] hydro-lyase, EC 4.2.1.59, 4.2.1.58, 4.2.1.60, 4.2.1.61
   R-3-hydroxypalmitoyl-acyl-carrierprotein- <-> H2O + 2-Hexadecenoyl-[acyl-carrier protein]  (cytosol)
   Genes: NZ_CP016278_1_1669303_1668869 or NZ_CP016278_1_2683943_2683434

32. 3-oxoacyl-[acyl-carrier-protein] synthase (n-C12:1), EC 2.3.1.41
   H+ + Malonyl-acyl-carrierprotein- + cis-dec-3-enoyl-[acyl-carrier protein] -> CO2 + ACP + 3-oxo-cis-dodec-5-enoyl-[acyl-carrier protein]  (cytosol)
   Genes: NZ_CP016278_1_133138_134355 or NZ_CP016278_1_1539535_1540794 or NZ_CP016278_1_2683407_2682199

33. 3-oxoacyl-[acyl-carrier-protein] reductase (n-C12:1), EC 1.1.1.100
   H+ + NADPH + 3-oxo-cis-dodec-5-enoyl-[acyl-carrier protein] <-> NADP + (R)-3-hydroxy-cis-dodec-5-enoyl-[acyl-carrier protein]  (cytosol)
   Genes: NZ_CP016278_1_131972_132709

34. 3-hydroxyacyl-[acyl-carrier-protein] dehydratase (n-C12:1), EC 4.2.1.59, 4.2.1.58, 4.2.1.60, 4.2.1.61
   (R)-3-hydroxy-cis-dodec-5-enoyl-[acyl-carrier protein] -> H2O + trans-3-cis-5-dodecenoyl-[acyl-carrier protein]  (cytosol)
   Genes: NZ_CP016278_1_1669303_1668869 or NZ_CP016278_1_2683943_2683434

35. 3-oxoacyl-[acyl-carrier-protein] synthase (n-C14:1), EC 2.3.1.41
   H+ + Malonyl-acyl-carrierprotein- + cis-dodec-5-enoyl-[acyl-carrier protein] -> CO2 + ACP + 3-oxo-cis-myristol-7-eoyl-[acyl-carrier protein]  (cytosol)
   Genes: NZ_CP016278_1_133138_134355 or NZ_CP016278_1_1539535_1540794 or NZ_CP016278_1_2683407_2682199

36. 3-oxoacyl-[acyl-carrier-protein] reductase (n-C14:1), EC 1.1.1.100
   H+ + NADPH + 3-oxo-cis-myristol-7-eoyl-[acyl-carrier protein] <-> NADP + (R)-3-hydroxy-cis-myristol-7-eoyl-[acyl-carrier protein]  (cytosol)
   Genes: NZ_CP016278_1_131972_132709

37. 3-hydroxyacyl-[acyl-carrier-protein] dehydratase (n-C14:1), EC 4.2.1.59, 4.2.1.58, 4.2.1.60, 4.2.1.61
   (R)-3-hydroxy-cis-myristol-7-eoyl-[acyl-carrier protein] -> H2O + trans-3-cis-7-myristoleoyl-[acyl-carrier protein]  (cytosol)
   Genes: NZ_CP016278_1_1669303_1668869 or NZ_CP016278_1_2683943_2683434

38. 3-oxoacyl-[acyl-carrier-protein] synthase (n-C16:1), EC 2.3.1.41
   H+ + Malonyl-acyl-carrierprotein- + Tetradecenoyl-ACP -> CO2 + ACP + 3-oxo-cis-palm-9-eoyl-[acyl-carrier protein]  (cytosol)
   Genes: NZ_CP016278_1_133138_134355 or NZ_CP016278_1_1539535_1540794 or NZ_CP016278_1_2683407_2682199

39. 3-oxoacyl-[acyl-carrier-protein] reductase (n-C16:1), EC 1.1.1.100
   H+ + NADPH + 3-oxo-cis-palm-9-eoyl-[acyl-carrier protein] <-> NADP + (R)-3-hydroxy-cis-palm-9-eoyl-[acyl-carrier protein]  (cytosol)
   Genes: NZ_CP016278_1_131972_132709

40. 3-hydroxyacyl-[acyl-carrier-protein] dehydratase (n-C16:1), EC 4.2.1.59, 4.2.1.58, 4.2.1.60, 4.2.1.61
   (R)-3-hydroxy-cis-palm-9-eoyl-[acyl-carrier protein] -> H2O + trans-3-cis-9-palmitoleoyl-[acyl-carrier protein]  (cytosol)
   Genes: NZ_CP016278_1_1669303_1668869 or NZ_CP016278_1_2683943_2683434

41. 3-oxoacyl-[acyl-carrier-protein] synthase (n-C18:0), EC 2.3.1.41
   H+ + Malonyl-acyl-carrierprotein- + Palmitoyl-ACP -> CO2 + ACP + 3-Oxooctadecanoyl-[acyl-carrier protein]  (cytosol)
   Genes: NZ_CP016278_1_133138_134355 or NZ_CP016278_1_1539535_1540794 or NZ_CP016278_1_2683407_2682199

42. 3-oxoacyl-[acyl-carrier-protein] reductase (n-C18:0), EC 1.1.1.100
   H+ + NADPH + 3-Oxooctadecanoyl-[acyl-carrier protein] <-> NADP + R-3-Hydroxyoctadecanoyl-acyl-carrierprotein-  (cytosol)
   Genes: NZ_CP016278_1_131972_132709

43. 3-hydroxyacyl-[acyl-carrier-protein] dehydratase (n-C18:0), EC 4.2.1.59, 4.2.1.58, 4.2.1.60, 4.2.1.61
   R-3-Hydroxyoctadecanoyl-acyl-carrierprotein- -> H2O + trans-octadec-2-enoyl-[acyl-carrier protein]  (cytosol)
   Genes: NZ_CP016278_1_1669303_1668869 or NZ_CP016278_1_2683943_2683434

44. 3-oxoacyl-[acyl-carrier-protein] synthase (n-C18:1), EC 2.3.1.41
   H+ + Malonyl-acyl-carrierprotein- + Hexadecenoyl-ACP -> CO2 + ACP + 3-oxo-cis-vacc-11-enoyl-[acyl-carrier protein]  (cytosol)
   Genes: NZ_CP016278_1_133138_134355 or NZ_CP016278_1_1539535_1540794 or NZ_CP016278_1_2683407_2682199

45. 3-oxoacyl-[acyl-carrier-protein] reductase (n-C18:1), EC 1.1.1.100
   H+ + NADPH + 3-oxo-cis-vacc-11-enoyl-[acyl-carrier protein] <-> NADP + (R)-3-hydroxy-cis-vacc-11-enoyl-[acyl-carrier protein]  (cytosol)
   Genes: NZ_CP016278_1_131972_132709

46. 3-hydroxyacyl-[acyl-carrier-protein] dehydratase (n-C18:1), EC 4.2.1.59, 4.2.1.58, 4.2.1.60, 4.2.1.61
   (R)-3-hydroxy-cis-vacc-11-enoyl-[acyl-carrier protein] -> H2O + trans-3-cis-11-vacceoyl-[acyl-carrier protein]  (cytosol)
   Genes: NZ_CP016278_1_1669303_1668869 or NZ_CP016278_1_2683943_2683434

47. fatty-acyl-ACP hydrolase, EC 3.1.2.14
   H2O + Decanoyl-ACP -> H+ + ACP + Decanoate  (cytosol)

48. fatty-acid--CoA ligase (decanoate), peroxisomal, EC 6.2.1.3
   ATP + CoA + Decanoate -> PPi + H+ + AMP + Decanoyl-CoA  (cytosol)
   Genes: NZ_CP016278_1_2692444_2694141 or NZ_CP016278_1_3506630_3508318

49. fatty-acyl-ACP hydrolase, EC 3.1.2.14
   H2O + Myristoyl-ACP -> H+ + ACP + Myristic acid  (cytosol)

50. acyl-coenzyme A ligase, EC 6.2.1.3
   ATP + CoA + Myristic acid -> PPi + H+ + AMP + Myristoyl-CoA  (cytosol)
   Genes: NZ_CP016278_1_2692444_2694141 or NZ_CP016278_1_3506630_3508318

51. fatty-acyl-ACP hydrolase, EC 3.1.2.14
   H2O + Octanoyl-ACP -> H+ + ACP + octanoate  (cytosol)

52. octanoyl-CoA ligase, EC 6.2.1.3
   ATP + CoA + octanoate -> PPi + H+ + AMP + Octanoyl-CoA  (cytosol)
   Genes: NZ_CP016278_1_2692444_2694141 or NZ_CP016278_1_3506630_3508318

53. fatty-acid-CoA ligase (decanoate transport via vectoral Co-A coupling), EC 6.2.1.3
   ATP [cytosol] + CoA [cytosol] + H+ [extracellular space] + Decanoate [extracellular space] -> PPi [cytosol] + 2 H+ [cytosol] + AMP [cytosol] + Decanoyl-CoA [cytosol]
   Genes: NZ_CP016278_1_2692444_2694141 or NZ_CP016278_1_3506630_3508318

54. fatty-acid-CoA ligase (dodecanoate transport via vectoral Co-A coupling), EC 6.2.1.3
   ATP [cytosol] + CoA [cytosol] + H+ [extracellular space] + ddca [extracellular space] -> PPi [cytosol] + 2 H+ [cytosol] + AMP [cytosol] + Lauroyl-CoA [cytosol]
   Genes: NZ_CP016278_1_2692444_2694141 or NZ_CP016278_1_3506630_3508318

55. fatty-acid-CoA ligase (tetradecanoate transport via vectoral Co-A coupling), EC 6.2.1.3
   ATP [cytosol] + CoA [cytosol] + H+ [extracellular space] + Myristic acid [extracellular space] -> PPi [cytosol] + 2 H+ [cytosol] + AMP [cytosol] + Myristoyl-CoA [cytosol]
   Genes: NZ_CP016278_1_2692444_2694141 or NZ_CP016278_1_3506630_3508318

56. fatty-acid-CoA ligase (tetradecenoate transport via vectoral Co-A coupling), EC 6.2.1.3
   ATP [cytosol] + CoA [cytosol] + H+ [extracellular space] + tetradecenoate [extracellular space] -> PPi [cytosol] + H+ [cytosol] + AMP [cytosol] + Tetradecenoyl-CoA [cytosol]
   Genes: NZ_CP016278_1_2692444_2694141 or NZ_CP016278_1_3506630_3508318

57. fatty-acid-CoA ligase (hexadecanoate transport via vectoral Co-A coupling), EC 6.2.1.3
   ATP [cytosol] + CoA [cytosol] + H+ [extracellular space] + Palmitate [extracellular space] -> PPi [cytosol] + 2 H+ [cytosol] + AMP [cytosol] + Palmitoyl-CoA [cytosol]
   Genes: NZ_CP016278_1_2692444_2694141 or NZ_CP016278_1_3506630_3508318

58. fatty-acid-CoA ligase (hexadecenoate transport via vectoral Co-A coupling), EC 6.2.1.3
   ATP [cytosol] + CoA [cytosol] + H+ [extracellular space] + hexadecenoate [extracellular space] -> PPi [cytosol] + H+ [cytosol] + AMP [cytosol] + Hexadecenoyl-CoA [cytosol]
   Genes: NZ_CP016278_1_2692444_2694141 or NZ_CP016278_1_3506630_3508318

59. fatty-acid-CoA ligase (octadecanoate transport via vectoral Co-A coupling), EC 6.2.1.3
   ATP [cytosol] + CoA [cytosol] + H+ [extracellular space] + ocdca [extracellular space] -> PPi [cytosol] + 2 H+ [cytosol] + AMP [cytosol] + strcoa [cytosol]
   Genes: NZ_CP016278_1_2692444_2694141 or NZ_CP016278_1_3506630_3508318

60. fatty-acid-CoA ligase (octadecenoate transport via vectoral Co-A coupling), EC 6.2.1.3
   ATP [cytosol] + CoA [cytosol] + H+ [extracellular space] + octadecenoate [extracellular space] -> PPi [cytosol] + H+ [cytosol] + AMP [cytosol] + Octadecenoyl-CoA [cytosol]
   Genes: NZ_CP016278_1_2692444_2694141 or NZ_CP016278_1_3506630_3508318

61. fatty-acid-CoA ligase (hexanoate transport via vectoral Co-A coupling), EC 6.2.1.3
   ATP [cytosol] + CoA [cytosol] + H+ [extracellular space] + Hexanoate [extracellular space] -> PPi [cytosol] + 2 H+ [cytosol] + AMP [cytosol] + Hexanoyl-CoA [cytosol]
   Genes: NZ_CP016278_1_2692444_2694141 or NZ_CP016278_1_3506630_3508318

62. fatty-acid-CoA ligase (octanoate transport via vectoral Co-A coupling), EC 6.2.1.3
   ATP [cytosol] + CoA [cytosol] + H+ [extracellular space] + octanoate [extracellular space] -> PPi [cytosol] + 2 H+ [cytosol] + AMP [cytosol] + Octanoyl-CoA [cytosol]
   Genes: NZ_CP016278_1_2692444_2694141 or NZ_CP016278_1_3506630_3508318

63. fatty-acid--CoA ligase (octadecynoate), EC 6.2.1.3
   ATP + CoA + octadecynoate -> PPi + AMP + Octadecynoyl-CoA  (cytosol)
   Genes: NZ_CP016278_1_2692444_2694141 or NZ_CP016278_1_3506630_3508318

64. fatty-acyl-ACP hydrolase, EC 3.1.2.14
   H2O + Octadecanoyl-ACP -> H+ + ACP + ocdca  (cytosol)

65. acyl-coenzyme A ligase, EC 6.2.1.3
   ATP + CoA + ocdca -> PPi + H+ + AMP + strcoa  (cytosol)
   Genes: NZ_CP016278_1_2692444_2694141 or NZ_CP016278_1_3506630_3508318

66. fatty-acid--CoA ligase (Iso-C16:1), EC 6.2.1.3
   ATP + CoA + Fatty acid (Iso-C16:1) <-> PPi + H+ + AMP + Iso-C16:1 CoA  (cytosol)
   Genes: NZ_CP016278_1_2692444_2694141 or NZ_CP016278_1_3506630_3508318

67. fatty-acid--CoA ligase (anteiso-C17:1), EC 6.2.1.3
   ATP + CoA + Fatty acid (Anteiso-C17:1) <-> PPi + H+ + AMP + Anteiso-C17:1 CoA  (cytosol)
   Genes: NZ_CP016278_1_2692444_2694141 or NZ_CP016278_1_3506630_3508318

68. fatty-acid--CoA ligase (Iso-C17:1), EC 6.2.1.3
   ATP + CoA + Fatty acid (Iso-C17:1) <-> PPi + H+ + AMP + Iso-C17:1 CoA  (cytosol)
   Genes: NZ_CP016278_1_2692444_2694141 or NZ_CP016278_1_3506630_3508318

69. fatty-acid--CoA ligase (Iso-C14:0), EC 6.2.1.3
   ATP + CoA + fa1 -> PPi + AMP + Iso-C14:0 CoA  (cytosol)
   Genes: NZ_CP016278_1_2692444_2694141 or NZ_CP016278_1_3506630_3508318

70. fatty-acid--CoA ligase (anteiso-C15:0), EC 6.2.1.3
   ATP + CoA + fa4 -> PPi + AMP + Anteiso-C15:0 CoA  (cytosol)
   Genes: NZ_CP016278_1_2692444_2694141 or NZ_CP016278_1_3506630_3508318

71. fatty-acid--CoA ligase (Iso-C15:0), EC 6.2.1.3
   ATP + CoA + fa3 -> PPi + AMP + Iso-C15:0 CoA  (cytosol)
   Genes: NZ_CP016278_1_2692444_2694141 or NZ_CP016278_1_3506630_3508318

72. fatty-acid--CoA ligase (Iso-C16:0), EC 6.2.1.3
   ATP + CoA + fa6 -> PPi + AMP + Iso-C16:0 CoA  (cytosol)
   Genes: NZ_CP016278_1_2692444_2694141 or NZ_CP016278_1_3506630_3508318

73. fatty-acid--CoA ligase (Iso-C17:0), EC 6.2.1.3
   ATP + CoA + fa11 -> PPi + AMP + Iso-C17:0 CoA  (cytosol)
   Genes: NZ_CP016278_1_2692444_2694141 or NZ_CP016278_1_3506630_3508318

74. acyl coa transferase (c18:1(c9)), EC 6.2.1.3
   ATP + CoA + Oleate -> PPi + H+ + AMP + cis-octadec-9-enoyl-coa  (cytosol)
   Genes: NZ_CP016278_1_2692444_2694141 or NZ_CP016278_1_3506630_3508318

75. b-ketoacyl synthetase (Iso-C14:0), EC 2.3.1.41
   12 H+ + 8 NADPH + 4 Malonyl-acyl-carrierprotein- + Iso-C6:0 ACP -> 4 H2O + 4 CO2 + 8 NADP + 4 ACP + Iso-C14:0 ACP  (cytosol)
   Genes: NZ_CP016278_1_133138_134355 or NZ_CP016278_1_1539535_1540794 or NZ_CP016278_1_2683407_2682199

76. b-ketoacyl synthetase (Iso-C15:0), EC 2.3.1.41
   12 H+ + 8 NADPH + 4 Malonyl-acyl-carrierprotein- + Iso-C7:0 ACP -> 4 H2O + 4 CO2 + 8 NADP + 4 ACP + iso-C15:0 ACP  (cytosol)
   Genes: NZ_CP016278_1_133138_134355 or NZ_CP016278_1_1539535_1540794 or NZ_CP016278_1_2683407_2682199

77. b-ketoacyl synthetase (C15:0), EC 2.3.1.41
   15 H+ + 10 NADPH + 5 Malonyl-acyl-carrierprotein- + Fatty Acid (n-C5:0 ACP) -> 5 H2O + 5 CO2 + 10 NADP + 5 ACP + pentadecanoyl-ACP (n-C15:0ACP)  (cytosol)
   Genes: NZ_CP016278_1_133138_134355 or NZ_CP016278_1_1539535_1540794 or NZ_CP016278_1_2683407_2682199

78. b-ketoacyl synthetase (Iso-C16:0), EC 2.3.1.41
   15 H+ + 10 NADPH + 5 Malonyl-acyl-carrierprotein- + Iso-C6:0 ACP -> 5 H2O + 5 CO2 + 10 NADP + 5 ACP + Iso-C16:0 ACP  (cytosol)
   Genes: NZ_CP016278_1_133138_134355 or NZ_CP016278_1_1539535_1540794 or NZ_CP016278_1_2683407_2682199

79. b-ketoacyl synthetase (C17:0), EC 2.3.1.41
   18 H+ + 12 NADPH + 6 Malonyl-acyl-carrierprotein- + Fatty Acid (n-C5:0 ACP) -> 6 H2O + 6 CO2 + 12 NADP + 6 ACP + heptadecanoyl-ACP (n-C17:0ACP)  (cytosol)
   Genes: NZ_CP016278_1_133138_134355 or NZ_CP016278_1_1539535_1540794 or NZ_CP016278_1_2683407_2682199

80. MALONYL-ACPDECARBOX-RXN, EC 2.3.1.41
   H+ + Malonyl-acyl-carrierprotein- -> CO2 + Acetyl-ACP  (cytosol)
   Genes: NZ_CP016278_1_133138_134355 or NZ_CP016278_1_1539535_1540794 or NZ_CP016278_1_2683407_2682199

81. Acyl-[acyl-carrier-protein]:malonyl-[acyl-carrier-protein] C-acyltransferase (decarboxylating), EC 2.3.1.180
   H+ + Malonyl-acyl-carrierprotein- + Acetyl-ACP -> CO2 + Acetoacetyl-ACP + ACP  (cytosol)
   Genes: NZ_CP016278_1_129987_130961 or NZ_CP016278_1_133138_134355 or NZ_CP016278_1_1539535_1540794 or NZ_CP016278_1_2143657_2142218 or NZ_CP016278_1_2519788_2518397 or NZ_CP016278_1_2683407_2682199 or NZ_CP016278_1_291452_293074 or NZ_CP016278_1_3121059_3119557 or NZ_CP016278_1_3744512_3746128 or NZ_CP016278_1_676449_678056

82. RXN-9548, EC 3.1.2.14
   H2O + Stearoyl-[acyl-carrier protein] -> H+ + ACP + ocdca  (cytosol)